1014.5 (emmamglass/ProbioticsAndWomensHealth): Valine, leucine and isoleucine biosynthesis
Organism: Weeksella virosa
9 reactions and 4 genes.
The model file names no subsystems; reactions are grouped by the subsystem or pathway that their identifiers have in BiGG, VMH, KEGG or MetaCyc, so a group may be only a fragment of its pathway.
The model names genes by KEGG entries, such as wvi:Weevi_0072. These are probably homologs, not this organism's own genes.

1. Acetolactate Synthase, EC 2.2.1.6
   Pyruvate + H+ + 2-Oxobutyrate <=> CO2 + 2-Aceto-2-hydroxybutanoate  (cytosol)
   Genes: wvi:Weevi_0072 or wvi:Weevi_0073

2. (S)-2-Aceto-2-hydroxybutanoate:NADP+ oxidoreductase (isomerizing), EC 1.1.1.86, 5.4.99.3
   2-Aceto-2-hydroxybutanoate <=> (R)-3-Hydroxy-3-methyl-2-oxopentanoate  (cytosol)
   Genes: wvi:Weevi_0074

3. (R)-2,3-Dihydroxy-3-methylpentanoate:NADP+ oxidoreductase, EC 1.1.1.86
   2,3-Dihydroxy-3-methylvalerate + NADP <=> NADPH + H+ + (R)-3-Hydroxy-3-methyl-2-oxopentanoate  (cytosol)
   Genes: wvi:Weevi_0074

4. (S)-2-acetolactate pyruvate-lyase (carboxylating), EC 2.2.1.6, 4.1.3.18
   2 Pyruvate + H+ => CO2 + (2S)-2-hydroxy-2-methyl-3-oxobutanoate  (cytosol)
   Genes: wvi:Weevi_0072 or wvi:Weevi_0073

5. (R)-2,3-Dihydroxy-3-methylbutanoate:NADP+ oxidoreductase (isomerizing), EC 1.1.1.86
   NADPH + H+ + (2S)-2-hydroxy-2-methyl-3-oxobutanoate <=> (2R)-2,3-dihydroxy-3-methylbutanoate + NADP  (cytosol)
   Genes: wvi:Weevi_0074

6. (R)-2,3-Dihydroxy-3-methylbutanoate hydro-lyase, EC 4.2.1.9
   (2R)-2,3-dihydroxy-3-methylbutanoate => H2O + 3-Methyl-2-oxobutanoate  (cytosol)
   Genes: wvi:Weevi_0071

7. (S)-2-Acetolactate methylmutase, EC 1.1.1.86, 5.4.99.3
   (2S)-2-hydroxy-2-methyl-3-oxobutanoate <=> 2-Oxo-3-hydroxyisovalerate  (cytosol)
   Genes: wvi:Weevi_0074

8. (R)-2,3-Dihydroxy-3-methylbutanoate:NADP+ oxidoreductase, EC 1.1.1.86
   NADP + 2,3-Dihydroxy-isovalerate <=> NADPH + H+ + 2-Oxo-3-hydroxyisovalerate  (cytosol)
   Genes: wvi:Weevi_0074

9. Dihydroxy-Acid Dehydratase, EC 4.2.1.9
   2,3-Dihydroxy-3-methylvalerate => H2O + 3MOP  (cytosol)
   Genes: wvi:Weevi_0071

Genes: wvi:Weevi_0072, wvi:Weevi_0073, wvi:Weevi_0074, wvi:Weevi_0071